Selenocompound metabolism in Thermoplasma acidophilum (strain ATCC 25905 / DSM 1728 / JCM 9062 / NBRC 15155 / AMRC-C165)
Subsystem of Path2Models BMID000000140373, a genome-scale metabolic model of Thermoplasma acidophilum (strain ATCC 25905 / DSM 1728 / JCM 9062 / NBRC 15155 / AMRC-C165). It holds 8 reactions and 6 genes.
The model assigns no subsystems; reactions are grouped by the KEGG pathway of their KEGG reaction, so a group may be only a fragment of its pathway. Arrows are two-way because the pipeline did not curate directions.

reaction | equation | compartment | EC | gene rule | PMID
MNXR15372_i: Hydrogen selenide:NADP+ oxidoreductase | 2 H(+) + 3 H2O + 3 NADP(+) + hydrogen selenide ⇌ 5 H(+) + selenous acid + 3 NADPH | intracellular | 1.8.1.2, 1.8.1.9 | Ta0984 | -
MNXR59708_i: Selenomethionine:tRNAMet ligase (AMP-forming) | diphosphate(3-) + AMP + Sem-tRNA(Met) ⇌ L-selenomethionine + ATP + tRNA(Met) | intracellular | 6.1.1.10 | Ta1162 | -
MNXR59707_i: Selenomethionine methanethiol-lyase (deaminating) | NH4(+) + 2-oxobutanoate + methylselenol ⇌ L-selenomethionine + H2O | intracellular | 4.4.1.1, 4.4.1.11 | Ta0080 | -
MNXR61122_i: 5-methyltetrahydropteroyltri-L-glutamate:L-selenohomocysteine Se-methyltransferase | 5 H(+) + L-selenomethionine + tetrahydropteroyltri-L-glutamate(4-) ⇌ 5 H(+) + selenohomocysteine + 5-methyltetrahydropteroyltri-L-glutamate(4-) | intracellular | 2.1.1.13, 2.1.1.14 | Ta0977 | -
MNXR55909_i: selenophosphate:L-seryl-tRNASec selenium transferase | H(+) + phosphate + L-selenocysteinyl-tRNA(Sec) ⇌ selenophosphate + L-seryl-tRNA(Sec) | intracellular | 2.9.1.1 | Ta0673 | -
MNXR61128_i: methaneselenol:NADP+ oxidoreductase | 2 H2O + 2 NADP(+) + methylselenol ⇌ 2 H(+) + Methylselenic acid + 2 NADPH | intracellular | 1.8.1.9 | Ta0984 | -
MNXR15849_i: O-phosphorylhomoserine:selenocysteine Se-(3-amino-3-carboxypropyl)transferase | H(+) + O-phosphonato-L-homoserine(2-) + L-selenocysteine zwitterion ⇌ H(+) + L-selenocystathionine + phosphate | intracellular | 2.5.1.-, 2.5.1.48 | Ta0531 | -
MNXR11613_i: O4-succinyl-L-homoserine:L-selenocysteine Se-(3-amino-3-carboxypropyl)transferase | H(+) + L-selenocystathionine + succinate(2-) ⇌ L-selenocysteine zwitterion + O-succinyl-L-homoserinate(1-) | intracellular | 2.5.1.48 | Ta0531 | -

Genes: Ta0984, Ta1162, Ta0080, Ta0531, Ta0673, Ta0977